Path2Models BMID000000141121: beta-Alanine metabolism
Organism: Klebsiella variicola (strain At-22)
11 reactions and 19 genes.
The model assigns no subsystems; reactions are grouped by the KEGG pathway of their KEGG reaction, so a group may be only a fragment of its pathway. Arrows are two-way because the pipeline did not curate directions.

- H2O + 4-ammoniobutanal + NAD(+) ⇌ 2 H(+) + NADH(2-) + 4-aminobutanoate in the intracellular. 4-aminobutanal:NAD+ 1-oxidoreductase (EC 1.2.1.-, 1.2.1.19, 1.2.1.3), encoded by Kvar_2381 or Kvar_1079 or MetaCyc_GHXG_2428_MONOMER.
- CoA + 3-oxopropanoate + NAD(+) ⇌ NADH(2-) + CO(2) + acetyl-CoA(4-) in the intracellular. 3-Oxopropanoate:NAD+ oxidoreductase (decarboxylating, CoA-acetylating) (EC 1.2.1.-, 1.2.1.18, 1.2.1.27), encoded by Kvar_4584 or MetaCyc_GHXG_4666_MONOMER.
- CO(2) + acetyl-CoA(4-) + NADPH ⇌ CoA + 3-oxopropanoate + NADP(+) in the intracellular. 3-Oxopropanoate:NADP+ oxidoreductase (decarboxylating, CoA-acetylating) (EC 1.2.1.-, 1.2.1.18), encoded by Kvar_4584.
- 3-oxopropanoate + L-glutamate ⇌ beta-alanine zwitterion + 2-oxoglutarate in the intracellular. beta-alanine:2-oxoglutarate aminotransferase (EC 2.6.1.19, 2.6.1.55), encoded by Kvar_3796 or Kvar_0276 or Kvar_4132 or MetaCyc_GHXG_4199_MONOMER or MetaCyc_GHXG_277_MONOMER.
- H(+) + diphosphate(3-) + AMP + (R)-pantothenate ⇌ beta-alanine zwitterion + ATP + (R)-pantoate in the intracellular. (R)-Pantoate:beta-alanine ligase (AMP-forming) (EC 6.3.2.1), encoded by Kvar_4242 or MetaCyc_GHXG_4316_MONOMER.
- H(+) + L-aspartate(1-) ⇌ CO(2) + beta-alanine zwitterion in the intracellular. L-aspartate 1-carboxy-lyase (beta-alanine-forming) (EC 4.1.1.11, 4.1.1.15), encoded by Kvar_4243 or MetaCyc_GHXG_4317_MONOMER.
- H2O + 3-ammoniopropanal + NAD(+) ⇌ 2 H(+) + NADH(2-) + beta-alanine zwitterion in the intracellular. 3-aminopropanal:NAD+ oxidoreductase (EC 1.2.1.-, 1.2.1.19, 1.2.1.3, 1.2.1.5, 1.2.1.8), encoded by Kvar_1079.
- 3-oxopropanoate + L-alanine zwitterion ⇌ beta-alanine zwitterion + pyruvate in the intracellular. L-Alanine:3-oxopropanoate aminotransferase (EC 2.6.1.18), encoded by Kvar_0276 or Kvar_3796 or Kvar_4132.
- H(+) + 5'-S-methyl-5'-thioadenosine + spermine(4+) ⇌ spermidine(3+) + S-adenosylmethioninaminium in the intracellular. S-adenosylmethioninamine:spermidine 3-aminopropyltransferase (EC 2.5.1.16, 2.5.1.22), encoded by Kvar_4255.
- H2O + acryloyl-CoA(4-) ⇌ 3-hydroxypropanoyl-CoA(4-) in the intracellular. 3-Hydroxypropionyl-CoA hydro-lyase (EC 4.2.1.116, 4.2.1.17), encoded by Kvar_1326 or Kvar_2893 or Kvar_4892.
- H2O + propane-1,3-diamine + dioxygen ⇌ NH4(+) + hydrogen peroxide + 3-ammoniopropanal in the intracellular. primary-amine oxidase (EC 1.4.3.21, 1.4.3.22, 1.4.3.6), encoded by Kvar_2900.

Genes: Kvar_2381, Kvar_1079, MetaCyc_GHXG_2428_MONOMER, Kvar_4255, Kvar_1326, Kvar_2893, Kvar_4892, Kvar_4584, MetaCyc_GHXG_4666_MONOMER, Kvar_3796, Kvar_0276, Kvar_4132, MetaCyc_GHXG_4199_MONOMER, MetaCyc_GHXG_277_MONOMER, Kvar_4242, MetaCyc_GHXG_4316_MONOMER, Kvar_4243, MetaCyc_GHXG_4317_MONOMER, Kvar_2900